Glutathione metabolism in Staphylococcus aureus subsp. aureus MW2
Subsystem of 196620.5 (emmamglass/PATHGENN), a genome-scale metabolic model of Staphylococcus aureus subsp. aureus MW2. It holds 8 reactions and 6 genes.
The model file names no subsystems; reactions are grouped by the subsystem or pathway that their identifiers have in BiGG, VMH, KEGG or MetaCyc, so a group may be only a fragment of its pathway.
Identifiers like sam:MW1638 are KEGG genes, often of other species, which seem to stand in for this genome's matching genes.

- NADP + Isocitrate => NADPH + CO2 + 2-Oxoglutarate in the cytosol. Isocitrate Dehydrogenase (Nadp+) (EC 1.1.1.42), encoded by sam:MW1638.
- R-S-Glutathione + H2O <=> R-S-Cysteinylglycine + L-Glutamate in the cytosol. (5-Glutamyl)-peptide:amino-acid 5-glutamyltransferase (EC 2.3.2.2), encoded by sam:MW0185.
- H2O + GSH <=> L-Glutamate + Cys-Gly in the cytosol. Glutathione Gamma-Glutamylaminopeptidase (EC 2.3.2.2, 3.4.19.13), encoded by sam:MW0185.
- Cys-Gly + H2O <=> Glycine + L-Cysteine in the cytosol. L-cysteinylglycine dipeptidase (EC 3.4.11.1, 3.4.11.2, 3.4.11.23), encoded by sam:MW0824.
- R-S-Cysteinylglycine + H2O <=> R-S-Alanine + Glycine in the cytosol. Cytosol Aminopeptidase (EC 3.4.11.1, 3.4.11.2, 3.4.11.23), encoded by sam:MW0824.
- L-Amino acid + GSH <=> (5-L-Glutamyl)-L-amino acid + Cys-Gly in the cytosol. Glutathione:L-Amino-Acid 5-Glutamyltransferase (EC 2.3.2.2), encoded by sam:MW0185.
- H2O2 + 2 GSH => 2 H2O + Oxidized glutathione in the cytosol. GLUTATHIONE PEROXIDASE 6 (EC 1.11.1.9), encoded by sau:SA1146 or sau:SA2414.
- NADPH + H+ + Oxidized glutathione <=> NADP + 2 GSH in the cytosol. Glutathione Reductase (Nadph) (EC 1.6.4.2, 1.8.1.7), encoded by llm:llmg_2331.